workspaceFinalTests12thSep (franciscozorrilla/Chalmers-iGEM2018): Beta oxidation of poly-unsaturated fatty acids (mitochondrial)
Organism: an organism or community that the file does not name
22 reactions and 10 genes.

1. HMR_1174, EC 2.3.1.16, 1.1.1.211
   3-oxo-10(R)-hydroxy-octadeca-(6E,8E,12Z)-trienoate + CoA → 8(R)-hydroxy-hexadeca-(4E,6E,10Z)-trienoate + acetyl-CoA  (system)
   Genes: HADHA or HADHB or ACAA2

2. HMR_1175, EC 1.3.3.6
   8(R)-hydroxy-hexadeca-(4E,6E,10Z)-trienoate + O2 → 8(R)-hydroxy-hexadeca-(2E,4E,6E,10Z)-tetraenoate + H2O2  (system)
   Genes: ACOX3 or ACOX1

3. HMR_1176, EC 1.3.1.34
   8(R)-hydroxy-hexadeca-(2E,4E,6E,10Z)-tetraenoate + H+ + NADPH → 8(R)-hydroxy-hexadeca-(2E,6E,10Z)-trienoate + NADP+  (system)
   Genes: DECR1 or DECR2

4. HMR_1177, EC 4.2.1.17
   8(R)-hydroxy-hexadeca-(2E,6E,10Z)-trienoate + H2O → 3(S),8(R)-dihydroxy-(6E,10Z)-hexadecadienoate  (system)
   Genes: HADHA or ECHS1

5. HMR_1178, EC 1.1.1.35, 1.1.1.211
   3(S),8(R)-dihydroxy-(6E,10Z)-hexadecadienoate + NAD+ → 3-oxo-8(R)-hydroxy-hexadeca-(6E,10Z)-dienoate + H+ + NADH  (system)
   Genes: HSD17B10 or HADHA or HADH

6. HMR_1179, EC 2.3.1.16, 1.1.1.211
   3-oxo-8(R)-hydroxy-hexadeca-(6E,10Z)-dienoate + CoA → 6(R)-hydroxy-tetradeca-(4E,8Z)-dienoate + acetyl-CoA  (system)
   Genes: HADHA or HADHB or ACAA2

7. HMR_1180, EC 1.3.3.6
   6(R)-hydroxy-tetradeca-(4E,8Z)-dienoate + O2 → 6(R)-hydroxy-tetradeca-(2E,4E,8Z)-trienoate + H2O2  (system)
   Genes: ACOX3 or ACOX1

8. HMR_1181, EC 1.3.1.34
   6(R)-hydroxy-tetradeca-(2E,4E,8Z)-trienoate + H+ + NADPH ⇌ 6(R)-hydroxy-tetradeca-(2E,8Z)-dienoate + NADP+  (system)
   Genes: DECR1 or DECR2

9. HMR_1182, EC 4.2.1.17
   6(R)-hydroxy-tetradeca-(2E,8Z)-dienoate + H2O → 3(S),6(R)-dihydroxy-tetradec-(8Z)-enoate  (system)
   Genes: HADHA or ECHS1

10. HMR_1183, EC 1.1.1.35, 1.1.1.211
   3(S),6(R)-dihydroxy-tetradec-(8Z)-enoate + NAD+ → 3-oxo-6(R)-hydroxy-tetradec-8-cis-enoate + H+ + NADH  (system)
   Genes: HSD17B10 or HADHA or HADH

11. HMR_1184, EC 2.3.1.16, 1.1.1.211
   3-oxo-6(R)-hydroxy-tetradec-8-cis-enoate + CoA → 4(R)-hydroxy-dodec-(6Z)-enoate + acetyl-CoA  (system)
   Genes: HADHA or HADHB or ACAA2

12. HMR_1221, EC 2.3.1.16, 1.1.1.211
   3-oxo-8(S)-hydroxy-hexadeca-(6E,10Z)-dienoate + CoA ⇌ 6(S)-hydroxy-tetradeca-(4E,8Z)-dienoate + acetyl-CoA  (system)
   Genes: HADHA or HADHB or ACAA2

13. HMR_1223, EC 1.3.3.6
   6(S)-hydroxy-tetradeca-(4E,8Z)-dienoate + O2 → 6(S)-hydroxy-tetradeca-(2E,4E,8Z)-trienoate + H2O2  (system)
   Genes: ACOX3 or ACOX1

14. HMR_1222, EC 1.3.1.34
   6(S)-hydroxy-tetradeca-(2E,4E,8Z)-trienoate + H+ + NADPH ⇌ 6(S)-hydroxy-tetradeca-(2E,8Z)-dienoate + NADP+  (system)
   Genes: DECR1 or DECR2

15. HMR_1224, EC 4.2.1.17
   6(S)-hydroxy-tetradeca-(2E,8Z)-dienoate + H2O → 3(S),6(S)-dihydroxy-tetradec-(8Z)-enoate  (system)
   Genes: HADHA or ECHS1

16. HMR_1225, EC 1.1.1.35, 1.1.1.211
   3(S),6(S)-dihydroxy-tetradec-(8Z)-enoate + NAD+ → 3-oxo-6(S)-hydroxy-tetradec-(8Z)-enoate + H+ + NADH  (system)
   Genes: HSD17B10 or HADHA or HADH

17. HMR_1226, EC 2.3.1.16, 1.1.1.211
   3-oxo-6(S)-hydroxy-tetradec-(8Z)-enoate + CoA → 4(S)-hydroxy-dodec-(6Z)-enoate + acetyl-CoA  (system)
   Genes: HADHA or HADHB or ACAA2

18. HMR_1216, EC 2.3.1.16, 1.1.1.211
   3-oxo-10(S)-hydroxy-octadeca-(6E,8E,12Z)-trienoate + CoA → 8(S)-hydroxy-hexadeca-(4E,6E,10Z)-trienoate + acetyl-CoA  (system)
   Genes: HADHA or HADHB or ACAA2

19. HMR_1217, EC 1.3.3.6
   8(S)-hydroxy-hexadeca-(4E,6E,10Z)-trienoate + O2 → 8(S)-hydroxy-hexadeca-(2E,4E,6E,10Z)-tetraenoate + H2O2  (system)
   Genes: ACOX3 or ACOX1

20. HMR_1218, EC 1.3.1.34
   8(S)-hydroxy-hexadeca-(2E,4E,6E,10Z)-tetraenoate + H+ + NADPH → 8(S)-hydroxy-hexadeca-(2E,6E,10Z)-trienoate + NADP+  (system)
   Genes: DECR1 or DECR2

21. HMR_1219, EC 4.2.1.17
   3(S),8(S)-dihydroxy-(6E,10Z)-hexadecadienoate ⇌ 8(S)-hydroxy-hexadeca-(2E,6E,10Z)-trienoate + H2O  (system)
   Genes: HADHA or ECHS1

22. HMR_1220, EC 1.1.1.35, 1.1.1.211
   3(S),8(S)-dihydroxy-(6E,10Z)-hexadecadienoate + NAD+ ⇌ 3-oxo-8(S)-hydroxy-hexadeca-(6E,10Z)-dienoate + H+ + NADH  (system)
   Genes: HSD17B10 or HADHA or HADH